De Novo Triacylglycerol Biosynthesis TG(i-22:0/i-13:0/i-13:0) (SMP0111629, PW112672)

Organism: Bos taurus
Category: Metabolic

Summary:
A triglyceride (TG, triacylglycerol, TAG, or triacylglyceride) is an ester derived from glycerol and three fatty acids. Triglycerides are the main constituents of body fat in humans and other animals, as well as vegetable fat. They are also present in the blood to enable the bidirectional transference of adipose fat and blood glucose from the liver, and are a major component of human skin oils (Wikipedia). De novo biosynthesis of triglycerides is also known as the phosphatidic acid pathway, and it is mainly associated with the liver and adipose tissue. All membrane-localized enzymes are coloured dark green in the image. First, dihydroxyacetone phosphate (or glycerone phosphate) from glycolysis is used by the cytosolic enzyme glycerol-3-phosphate dehydrogenase [NAD(+)] to synthesize sn-glycerol 3-phosphate. Second, the mitochondrial outer membrane enzyme glycerol-3-phosphate acyltransferase esterifies an acyl-group to the sn-1 position of sn-glycerol 3-phosphate to form 1-acyl-sn-glycerol 3-phosphate (lysophosphatidic acid or LPA). The next three steps are localized to the endoplasmic reticulum membrane. The enzyme 1-acyl-sn-glycerol-3-phosphate acyltransferase converts LPA into phosphatidic acid (1,2-diacyl-sn-glycerol 3-phosphate) by esterifying an acyl-group to the sn-2 position of the glycerol backbone. Next, magnesium-dependent phosphatidate phosphatase catalyzes the conversion of phosphatidic acid into diacylglycerol. Last, the enzyme diacylglycerol O-acyltransferase synthesizes triacylglycerol from diacylglycerol and a fatty acyl-CoA.

Proteins:
Glycerol-3-phosphate dehydrogenase [NAD(+)], cytoplasmic (GPD1, Q5EA88); Dihydroxyacetone phosphate acyltransferase (GNPAT, A4IF87); Lipin 1 (LPIN1, E1BPE8); Diacylglycerol O-acyltransferase 1 (DGAT1, Q8MK44); 1-acyl-sn-glycerol-3-phosphate acyltransferase alpha (AGPAT1, Q95JH2)

Metabolites:
Coenzyme A; DG(i-22:0/i-13:0/0:0); Dihydroxyacetone phosphate; Glycerol 3-phosphate; Hydrogen Ion; Isodocosanoyl-CoA; Isotridecanoyl-CoA; LPA(i-22:0/0:0); NAD; NADH; PA(i-22:0/i-13:0); Phosphate; TG(i-22:0/i-13:0/i-13:0); Water

Reactions:
1. NADH + Dihydroxyacetone phosphate + Hydrogen Ion => NAD + Glycerol 3-phosphate; enzyme: Glycerol-3-phosphate dehydrogenase [NAD(+)], cytoplasmic (GPD1)
2. Isodocosanoyl-CoA + Glycerol 3-phosphate => Coenzyme A + LPA(i-22:0/0:0); enzyme: Dihydroxyacetone phosphate acyltransferase (GNPAT)
3. Transport: LPA(i-22:0/0:0) [Mitochondrial Outer Membrane] => LPA(i-22:0/0:0) [Endoplasmic Reticulum Membrane]
4. LPA(i-22:0/0:0) + Isotridecanoyl-CoA => Coenzyme A + PA(i-22:0/i-13:0); enzyme: 1-acyl-sn-glycerol-3-phosphate acyltransferase alpha (AGPAT1)
5. Water + PA(i-22:0/i-13:0) => DG(i-22:0/i-13:0/0:0) + Phosphate; enzyme: Lipin 1 (LPIN1)
6. DG(i-22:0/i-13:0/0:0) + Isotridecanoyl-CoA => Coenzyme A + TG(i-22:0/i-13:0/i-13:0); enzyme: Diacylglycerol O-acyltransferase 1 (DGAT1)

Linked pathways:
Glycolysis via Dihydroxyacetone phosphate